# Cardiolipin Biosynthesis CL(22:5(4Z,7Z,10Z,13Z,16Z)/16:1(9Z)/18:0/18:1(9Z)) (SMP0689698)

Organism: Rattus norvegicus
Category: Metabolite Pathway / Metabolic
Propagated by homology from SMP0236792

## Description
Cardiolipin (CL) is an important component of the inner mitochondrial membrane where it constitutes about 20% of the total lipid composition. It is essential for the optimal function of numerous enzymes that are involved in mitochondrial energy metabolism (Wikipedia). Cardiolipin biosynthesis occurs mainly in the mitochondria, but there also exists an alternative synthesis route for CDP-diacylglycerol that takes place in the endoplasmic reticulum. This second route may supplement this pathway. All membrane-localized enzymes are coloured dark green in the image. First, dihydroxyacetone phosphate (or glycerone phosphate) from glycolysis is used by the cytosolic enzyme glycerol-3-phosphate dehydrogenase [NAD(+)] to synthesize sn-glycerol 3-phosphate. Second, the mitochondrial outer membrane enzyme glycerol-3-phosphate acyltransferase esterifies an acyl-group to the sn-1 position of sn-glycerol 3-phosphate to form 1-acyl-sn-glycerol 3-phosphate (lysophosphatidic acid or LPA). Third, the enzyme 1-acyl-sn-glycerol-3-phosphate acyltransferase converts LPA into phosphatidic acid (PA or 1,2-diacyl-sn-glycerol 3-phosphate) by esterifying an acyl-group to the sn-2 position of the glycerol backbone. PA is then transferred to the inner mitochondrial membrane to continue cardiolipin synthesis. Fourth, magnesium-dependent phosphatidate cytidylyltransferase catalyzes the conversion of PA into CDP-diacylglycerol. Fifth, CDP-diacylglycerol--glycerol-3-phosphate 3-phosphatidyltransferase synthesizes phosphatidylglycerophosphate (PGP). Sixth, phosphatidylglycerophosphatase and protein-tyrosine phosphatase dephosphorylates PGP to form phosphatidylglycerol (PG). Last, cardiolipin synthase catalyzes the synthesis of cardiolipin by transferring a phosphatidyl group from a second CDP-diacylglycerol to PG. It requires a divalent metal cation cofactor.

## References
PMID 15057822, PMID 22673903, PMID 15489334, PMID 15632090